AGORA2 Cutibacterium acnes HL027PA1: Fatty acid synthesis
Organism: Cutibacterium acnes HL027PA1
117 reactions and 10 genes.

1. 2-methylpropionyl-ACPmalonyl-[acyl-carrier-protein] C-acyltransferase (decarboxylating) (3OAS2M3), EC 2.3.1.41
   2-methylpropionyl-ACP,isobutyryl-ACP + H+ + Malonyl-[acyl-carrier protein] → 4-methyl-3-oxo-pentanoyl-ACP + acyl carrier protein + CO2  (cytosol)
   Genes: HMPREF9609_RS06450 and HMPREF9609_RS06440

2. 4-methyl-3-oxo-pentanoyl-ACPNADP+ oxidoreductase (3OAR4M5), EC 1.1.1.100
   4-methyl-3-oxo-pentanoyl-ACP + H+ + NADPH ⇌ 4-methyl-3-hydroxy-pentanoyl-ACP + NADP+  (cytosol)
   Genes: HMPREF9609_RS00415 or HMPREF9609_RS03795 or HMPREF9609_RS11025

3. 3-methylbutanoyl-ACPmalonyl-[acyl-carrier-protein] C-acyltransferase (decarboxylating) (3OAS3M4), EC 2.3.1.41
   3-methylbutanoyl-ACP,isovaleryl-ACP + H+ + Malonyl-[acyl-carrier protein] → 5-methyl-3-oxo-hexanoyl-ACP + acyl carrier protein + CO2  (cytosol)
   Genes: HMPREF9609_RS06450 and HMPREF9609_RS06440

4. 5-methyl-3-oxo-hexanoyl-ACPNADP+ oxidoreductase (3OAR5M6), EC 1.1.1.100
   5-methyl-3-oxo-hexanoyl-ACP + H+ + NADPH ⇌ 5-methyl-3-hydroxy-hexanoyl-ACP + NADP+  (cytosol)
   Genes: HMPREF9609_RS00415 or HMPREF9609_RS11025 or HMPREF9609_RS03795

5. 5-methyl-3-hydroxy-hexanoyl-ACP hydro-lyase (3HAD5M6), EC 4.2.1.59
   5-methyl-3-hydroxy-hexanoyl-ACP → 5-methyl-trans-hex-2-enoyl-ACP + H2O  (cytosol)

6. 5-methyl-trans-hex-2-enoyl-ACPNAD+ oxidoreductase (A-specific) (EAR5M6x), EC 1.3.1.9
   5-methyl-trans-hex-2-enoyl-ACP + H+ + NADH → 5-methyl-hexanoyl-ACP + NAD+  (cytosol)
   Genes: HMPREF9609_RS00420

7. 5-methyl-hexanoyl-ACPmalonyl-[acyl-carrier-protein] C-acyltransferase (decarboxylating) (3OAS5M6), EC 2.3.1.41
   5-methyl-hexanoyl-ACP + H+ + Malonyl-[acyl-carrier protein] → 7-methyl-3-oxo-octanoyl-ACP + acyl carrier protein + CO2  (cytosol)
   Genes: HMPREF9609_RS06440 and HMPREF9609_RS06450

8. 7-methyl-3-oxo-octanoyl-ACPNADP+ oxidoreductase (3OAR7M8), EC 1.1.1.100
   7-methyl-3-oxo-octanoyl-ACP + H+ + NADPH ⇌ 7-methyl-3-hydroxy-octanoyl-ACP + NADP+  (cytosol)
   Genes: HMPREF9609_RS00415 or HMPREF9609_RS11025 or HMPREF9609_RS03795

9. 7-methyl-3-hydroxy-octanoyl-ACP hydro-lyase (3HAD7M8), EC 4.2.1.59
   7-methyl-3-hydroxy-octanoyl-ACP → 7-methyl-trans-oct-2-enoyl-ACP + H2O  (cytosol)

10. 7-methyl-trans-oct-2-enoyl-ACPNAD+ oxidoreductase (A-specific) (EAR7M8x), EC 1.3.1.9
   7-methyl-trans-oct-2-enoyl-ACP + H+ + NADH → 7-methyl-octanoyl-ACP + NAD+  (cytosol)
   Genes: HMPREF9609_RS00420

11. 7-methyl-octanoyl-ACPmalonyl-[acyl-carrier-protein] C-acyltransferase (decarboxylating) (3OAS7M8), EC 2.3.1.41
   7-methyl-octanoyl-ACP + H+ + Malonyl-[acyl-carrier protein] → 9-methyl-3-oxo-decanoyl-ACP + acyl carrier protein + CO2  (cytosol)
   Genes: HMPREF9609_RS06440 and HMPREF9609_RS06450

12. 9-methyl-3-oxo-decanoyl-ACPNADP+ oxidoreductase (3OAR9M10), EC 1.1.1.100
   9-methyl-3-oxo-decanoyl-ACP + H+ + NADPH ⇌ 9-methyl-3-hydroxy-decanoyl-ACP + NADP+  (cytosol)
   Genes: HMPREF9609_RS03795 or HMPREF9609_RS11025 or HMPREF9609_RS00415

13. 9-methyl-3-hydroxy-decanoyl-ACP hydro-lyase (3HAD9M10), EC 4.2.1.59
   9-methyl-3-hydroxy-decanoyl-ACP → 9-methyl-trans-dec-2-enoyl-ACP + H2O  (cytosol)

14. 9-methyl-trans-dec-2-enoyl-ACPNAD+ oxidoreductase (A-specific) (EAR9M10x), EC 1.3.1.9
   9-methyl-trans-dec-2-enoyl-ACP + H+ + NADH → 9-methyl-decanoyl-ACP + NAD+  (cytosol)
   Genes: HMPREF9609_RS00420

15. 9-methyl-decanoyl-ACPmalonyl-[acyl-carrier-protein] C-acyltransferase (decarboxylating) (3OAS9M10), EC 2.3.1.41
   9-methyl-decanoyl-ACP + H+ + Malonyl-[acyl-carrier protein] → 11-methyl-3-oxo-dodecanoyl-ACP + acyl carrier protein + CO2  (cytosol)
   Genes: HMPREF9609_RS06450 and HMPREF9609_RS06440

16. 11-methyl-3-oxo-dodecanoyl-ACPNADP+ oxidoreductase (3OAR11M12), EC 1.1.1.100
   11-methyl-3-oxo-dodecanoyl-ACP + H+ + NADPH ⇌ 11-methyl-3-hydroxy-dodecanoyl-ACP + NADP+  (cytosol)
   Genes: HMPREF9609_RS03795 or HMPREF9609_RS11025 or HMPREF9609_RS00415

17. 11-methyl-3-hydroxy-dodecanoyl-ACP hydro-lyase (3HAD11M12), EC 4.2.1.59
   11-methyl-3-hydroxy-dodecanoyl-ACP → 11-methyl-trans-dodec-2-enoyl-ACP + H2O  (cytosol)

18. 11-methyl-trans-dodec-2-enoyl-ACPNAD+ oxidoreductase (A-specific) (EAR11M12x), EC 1.3.1.9
   11-methyl-trans-dodec-2-enoyl-ACP + H+ + NADH → 11-methyl-dodecanoyl-ACP + NAD+  (cytosol)
   Genes: HMPREF9609_RS00420

19. 11-methyl-dodecanoyl-ACPmalonyl-[acyl-carrier-protein] C-acyltransferase (decarboxylating) (3OAS11M12), EC 2.3.1.41
   11-methyl-dodecanoyl-ACP + H+ + Malonyl-[acyl-carrier protein] → 13-methyl-3-oxo-tetra-decanoyl-ACP + acyl carrier protein + CO2  (cytosol)
   Genes: HMPREF9609_RS06450 and HMPREF9609_RS06440

20. 13-methyl-3-oxo-tetra-decanoyl-ACPNADP+ oxidoreductase (3OAR13M14), EC 1.1.1.100
   13-methyl-3-oxo-tetra-decanoyl-ACP + H+ + NADPH ⇌ 13-methyl-3-hydroxy-tetra-decanoyl-ACP + NADP+  (cytosol)
   Genes: HMPREF9609_RS03795 or HMPREF9609_RS11025 or HMPREF9609_RS00415

21. 13-methyl-3-hydroxy-tetra-decanoyl-ACP hydro-lyase (3HAD13M14), EC 4.2.1.59
   13-methyl-3-hydroxy-tetra-decanoyl-ACP → 13-methyl-trans-tetra-dec-2-enoyl-ACP + H2O  (cytosol)

22. 13-methyl-trans-tetra-dec-2-enoyl-ACPNAD+ oxidoreductase (A-specific) (EAR13M14x), EC 1.3.1.9
   13-methyl-trans-tetra-dec-2-enoyl-ACP + H+ + NADH → 13-methyl-tetra-decanoyl-ACP + NAD+  (cytosol)
   Genes: HMPREF9609_RS00420

23. 13-methyl-tetra-decanoyl-ACPmalonyl-[acyl-carrier-protein] C-acyltransferase (decarboxylating) (3OAS13M14), EC 2.3.1.41
   13-methyl-tetra-decanoyl-ACP + H+ + Malonyl-[acyl-carrier protein] → 15-methyl-3-oxo-hexa-decanoyl-ACP + acyl carrier protein + CO2  (cytosol)
   Genes: HMPREF9609_RS06450 and HMPREF9609_RS06440

24. 15-methyl-3-oxo-hexa-decanoyl-ACPNADP+ oxidoreductase (3OAR15M16), EC 1.1.1.100
   15-methyl-3-oxo-hexa-decanoyl-ACP + H+ + NADPH ⇌ 15-methyl-3-hydroxy-hexa-decanoyl-ACP + NADP+  (cytosol)
   Genes: HMPREF9609_RS11025 or HMPREF9609_RS03795 or HMPREF9609_RS00415

25. 15-methyl-3-hydroxy-hexa-decanoyl-ACP hydro-lyase (3HAD15M16), EC 4.2.1.59
   15-methyl-3-hydroxy-hexa-decanoyl-ACP → 15-methyl-trans-hexa-dec-2-enoyl-ACP + H2O  (cytosol)

26. 15-methyl-trans-hexa-dec-2-enoyl-ACPNAD+ oxidoreductase (A-specific) (EAR15M16x), EC 1.3.1.9
   15-methyl-trans-hexa-dec-2-enoyl-ACP + H+ + NADH → 15-methyl-hexa-decanoyl-ACP + NAD+  (cytosol)
   Genes: HMPREF9609_RS00420

27. 4-methyl-3-oxo-hexanoyl-ACPmalonyl-[acyl-carrier-protein] C-acyltransferase (decarboxylating) (3OAS4M3O6), EC 2.3.1.41
   2-methylbutanoyl-ACP,2-methylbutyryl-ACP + H+ + Malonyl-[acyl-carrier protein] → 4-methyl-3-oxo-hexanoyl-ACP + acyl carrier protein + CO2  (cytosol)
   Genes: HMPREF9609_RS06450 and HMPREF9609_RS06440

28. 4-methyl-3-oxo-hexanoyl-ACPNADP+ oxidoreductase (3OAR4M6), EC 1.1.1.100
   4-methyl-3-oxo-hexanoyl-ACP + H+ + NADPH ⇌ 4-methyl-3-hydroxy-hexanoyl-ACP + NADP+  (cytosol)
   Genes: HMPREF9609_RS00415 or HMPREF9609_RS03795 or HMPREF9609_RS11025

29. 4-methyl-3-hydroxy-hexanoyl-ACP hydro-lyase (3HAD4M6), EC 4.2.1.59
   4-methyl-3-hydroxy-hexanoyl-ACP → 4-methyl-trans-hex-2-enoyl-ACP + H2O  (cytosol)

30. 4-methyl-trans-hex-2-enoyl-ACPNAD+ oxidoreductase (A-specific) (EAR4M6x), EC 1.3.1.9
   4-methyl-trans-hex-2-enoyl-ACP + H+ + NADH → 4-methyl-hexanoyl-ACP + NAD+  (cytosol)
   Genes: HMPREF9609_RS00420

31. 4-methyl-hexanoyl-ACPmalonyl-[acyl-carrier-protein] C-acyltransferase (decarboxylating) (3OAS4M6), EC 2.3.1.41
   4-methyl-hexanoyl-ACP + H+ + Malonyl-[acyl-carrier protein] → 6-methyl-3-oxo-octanoyl-ACP + acyl carrier protein + CO2  (cytosol)
   Genes: HMPREF9609_RS06450 and HMPREF9609_RS06440

32. 6-methyl-3-oxo-octanoyl-ACPNADP+ oxidoreductase (3OAR6M8), EC 1.1.1.100
   6-methyl-3-oxo-octanoyl-ACP + H+ + NADPH ⇌ 6-methyl-3-hydroxy-octanoyl-ACP + NADP+  (cytosol)
   Genes: HMPREF9609_RS00415 or HMPREF9609_RS03795 or HMPREF9609_RS11025

33. 6-methyl-3-hydroxy-octanoyl-ACP hydro-lyase (3HAD6M8), EC 4.2.1.59
   6-methyl-3-hydroxy-octanoyl-ACP → 6-methyl-trans-oct-2-enoyl-ACP + H2O  (cytosol)

34. 6-methyl-trans-oct-2-enoyl-ACPNAD+ oxidoreductase (A-specific) (EAR6M8x), EC 1.3.1.9
   6-methyl-trans-oct-2-enoyl-ACP + H+ + NADH → 6-methyl-octanoyl-ACP + NAD+  (cytosol)
   Genes: HMPREF9609_RS00420

35. 6-methyl-octanoyl-ACPmalonyl-[acyl-carrier-protein] C-acyltransferase (decarboxylating) (3OAS6M8), EC 2.3.1.41
   6-methyl-octanoyl-ACP + H+ + Malonyl-[acyl-carrier protein] → 8-methyl-3-oxo-decanoyl-ACP + acyl carrier protein + CO2  (cytosol)
   Genes: HMPREF9609_RS06440 and HMPREF9609_RS06450

36. 8-methyl-3-oxo-decanoyl-ACPNADP+ oxidoreductase (3OAR8M10), EC 1.1.1.100
   8-methyl-3-oxo-decanoyl-ACP + H+ + NADPH ⇌ 8-methyl-3-hydroxy-decanoyl-ACP + NADP+  (cytosol)
   Genes: HMPREF9609_RS11025 or HMPREF9609_RS03795 or HMPREF9609_RS00415

37. 8-methyl-3-hydroxy-decanoyl-ACP hydro-lyase (3HAD8M10), EC 4.2.1.59
   8-methyl-3-hydroxy-decanoyl-ACP → 8-methyl-trans-dec-2-enoyl-ACP + H2O  (cytosol)

38. 8-methyl-trans-dec-2-enoyl-ACPNAD+ oxidoreductase (A-specific) (EAR8M10x), EC 1.3.1.9
   8-methyl-trans-dec-2-enoyl-ACP + H+ + NADH → 8-methyl-decanoyl-ACP + NAD+  (cytosol)
   Genes: HMPREF9609_RS00420

39. 8-methyl-decanoyl-ACPmalonyl-[acyl-carrier-protein] C-acyltransferase (decarboxylating) (3OAS8M10), EC 2.3.1.41
   8-methyl-decanoyl-ACP + H+ + Malonyl-[acyl-carrier protein] → 10-methyl-3-oxo-dodecanoyl-ACP + acyl carrier protein + CO2  (cytosol)
   Genes: HMPREF9609_RS06450 and HMPREF9609_RS06440

40. 10-methyl-3-oxo-dodecanoyl-ACPNADP+ oxidoreductase (3OAR10M12), EC 1.1.1.100
   10-methyl-3-oxo-dodecanoyl-ACP + H+ + NADPH ⇌ 10-methyl-3-hydroxy-dodecanoyl-ACP + NADP+  (cytosol)
   Genes: HMPREF9609_RS11025 or HMPREF9609_RS03795 or HMPREF9609_RS00415

41. 10-methyl-3-hydroxy-dodecanoyl-ACP hydro-lyase (3HAD10M12), EC 4.2.1.59
   10-methyl-3-hydroxy-dodecanoyl-ACP → 10-methyl-trans-dodec-2-enoyl-ACP + H2O  (cytosol)

42. 10-methyl-trans-dodec-2-enoyl-ACPNAD+ oxidoreductase (A-specific) (EAR10M12x), EC 1.3.1.9
   10-methyl-trans-dodec-2-enoyl-ACP + H+ + NADH → 10-methyl-dodecanoyl-ACP + NAD+  (cytosol)
   Genes: HMPREF9609_RS00420

43. 10-methyl-dodecanoyl-ACPmalonyl-[acyl-carrier-protein] C-acyltransferase (decarboxylating) (3OAS10M12), EC 2.3.1.41
   10-methyl-dodecanoyl-ACP + H+ + Malonyl-[acyl-carrier protein] → 12-methyl-3-oxo-tetra-decanoyl-ACP + acyl carrier protein + CO2  (cytosol)
   Genes: HMPREF9609_RS06440 and HMPREF9609_RS06450

44. 12-methyl-3-oxo-tetra-decanoyl-ACPNADP+ oxidoreductase (3OAR12M14), EC 1.1.1.100
   12-methyl-3-oxo-tetra-decanoyl-ACP + H+ + NADPH ⇌ 12-methyl-3-hydroxy-tetra-decanoyl-ACP + NADP+  (cytosol)
   Genes: HMPREF9609_RS03795 or HMPREF9609_RS11025 or HMPREF9609_RS00415

45. 12-methyl-3-hydroxy-tetra-decanoyl-ACP hydro-lyase (3HAD12M14), EC 4.2.1.59
   12-methyl-3-hydroxy-tetra-decanoyl-ACP → 12-methyl-trans-tetra-dec-2-enoyl-ACP + H2O  (cytosol)

46. 12-methyl-trans-tetra-dec-2-enoyl-ACPNAD+ oxidoreductase (A-specific) (EAR12M14x), EC 1.3.1.9
   12-methyl-trans-tetra-dec-2-enoyl-ACP + H+ + NADH → 12-methyl-tetra-decanoyl-ACP + NAD+  (cytosol)
   Genes: HMPREF9609_RS00420

47. 12-methyl-tetra-decanoyl-ACPmalonyl-[acyl-carrier-protein] C-acyltransferase (decarboxylating) (3OAS12M14), EC 2.3.1.41
   12-methyl-tetra-decanoyl-ACP + H+ + Malonyl-[acyl-carrier protein] → 14-methyl-3-oxo-hexa-decanoyl-ACP + acyl carrier protein + CO2  (cytosol)
   Genes: HMPREF9609_RS06450 and HMPREF9609_RS06440

48. 14-methyl-3-oxo-hexa-decanoyl-ACPNADP+ oxidoreductase (3OAR14M16), EC 1.1.1.100
   14-methyl-3-oxo-hexa-decanoyl-ACP + H+ + NADPH ⇌ 14-methyl-3-hydroxy-hexa-decanoyl-ACP + NADP+  (cytosol)
   Genes: HMPREF9609_RS11025 or HMPREF9609_RS03795 or HMPREF9609_RS00415

49. 14-methyl-3-hydroxy-hexa-decanoyl-ACP hydro-lyase (3HAD14M16), EC 4.2.1.59
   14-methyl-3-hydroxy-hexa-decanoyl-ACP → 14-methyl-trans-hexa-dec-2-enoyl-ACP + H2O  (cytosol)

50. 14-methyl-trans-hexa-dec-2-enoyl-ACPNAD+ oxidoreductase (A-specific) (EAR14M16x), EC 1.3.1.9
   14-methyl-trans-hexa-dec-2-enoyl-ACP + H+ + NADH → 14-methyl-hexa-decanoyl-ACP + NAD+  (cytosol)
   Genes: HMPREF9609_RS00420

51. 10-methyl-trans-undec-2-enoyl-ACPNAD+ oxidoreductase (A-specific) (EAR10M11x), EC 1.3.1.9
   10-methyl-trans-undec-2-enoyl-ACP + H+ + NADH → 10-methyl-undecanoyl-ACP + NAD+  (cytosol)
   Genes: HMPREF9609_RS00420

52. 10-methyl-undecanoyl-ACPmalonyl-[acyl-carrier-protein] C-acyltransferase (decarboxylating) (3OAS10M11), EC 2.3.1.41
   10-methyl-undecanoyl-ACP + H+ + Malonyl-[acyl-carrier protein] → 12-methyl-3-oxo-tridecanoyl-ACP + acyl carrier protein + CO2  (cytosol)
   Genes: HMPREF9609_RS06440 and HMPREF9609_RS06450

53. 12-methyl-3-oxo-tridecanoyl-ACPNADP+ oxidoreductase (3OAR12M13), EC 1.1.1.100
   12-methyl-3-oxo-tridecanoyl-ACP + H+ + NADPH ⇌ 12-methyl-3-hydroxy-tridecanoyl-ACP + NADP+  (cytosol)
   Genes: HMPREF9609_RS00415 or HMPREF9609_RS11025 or HMPREF9609_RS03795

54. 12-methyl-trans-tridec-2-enoyl-ACPNAD+ oxidoreductase (A-specific) (EAR12M13x), EC 1.3.1.9
   12-methyl-trans-tridec-2-enoyl-ACP + H+ + NADH → 12-methyl-tridecanoyl-ACP + NAD+  (cytosol)
   Genes: HMPREF9609_RS00420

55. 12-methyl-tridecanoyl-ACPmalonyl-[acyl-carrier-protein] C-acyltransferase (decarboxylating) (3OAS12M13), EC 2.3.1.41
   12-methyl-tridecanoyl-ACP + H+ + Malonyl-[acyl-carrier protein] → 14-methyl-3-oxo-pentadecanoyl-ACP + acyl carrier protein + CO2  (cytosol)
   Genes: HMPREF9609_RS06450 and HMPREF9609_RS06440

56. 14-methyl-3-oxo-pentadecanoyl-ACPNADP+ oxidoreductase (3OAR14M15), EC 1.1.1.100
   14-methyl-3-oxo-pentadecanoyl-ACP + H+ + NADPH ⇌ 14-methyl-3-hydroxy-pentadecanoyl-ACP + NADP+  (cytosol)
   Genes: HMPREF9609_RS11025 or HMPREF9609_RS03795 or HMPREF9609_RS00415

57. 14-methyl-trans-pentadec-2-enoyl-ACPNAD+ oxidoreductase (A-specific) (EAR14M15x), EC 1.3.1.9
   14-methyl-trans-pentadec-2-enoyl-ACP + H+ + NADH → 14-methyl-pentadecanoyl-ACP + NAD+  (cytosol)
   Genes: HMPREF9609_RS00420

58. 4-methyl-trans-pent-2-enoyl-ACPNAD+ oxidoreductase (A-specific) (EAR4M5x), EC 1.3.1.9
   4-methyl-trans-pent-2-enoyl-ACP + H+ + NADH → 4-methyl-pentanoyl-ACP + NAD+  (cytosol)
   Genes: HMPREF9609_RS00420

59. 4-methyl-pentanoyl-ACPmalonyl-[acyl-carrier-protein] C-acyltransferase (decarboxylating) (3OAS4M5), EC 2.3.1.41
   4-methyl-pentanoyl-ACP + H+ + Malonyl-[acyl-carrier protein] → 6-methyl-3-oxo-heptanoyl-ACP + acyl carrier protein + CO2  (cytosol)
   Genes: HMPREF9609_RS06440 and HMPREF9609_RS06450

60. 6-methyl-3-oxo-heptanoyl-ACPNADP+ oxidoreductase (3OAR6M7), EC 1.1.1.100
   6-methyl-3-oxo-heptanoyl-ACP + H+ + NADPH ⇌ 6-methyl-3-hydroxy-heptanoyl-ACP + NADP+  (cytosol)
   Genes: HMPREF9609_RS00415 or HMPREF9609_RS03795 or HMPREF9609_RS11025

61. 6-methyl-trans-hept-2-enoyl-ACPNAD+ oxidoreductase (A-specific) (EAR6M7x), EC 1.3.1.9
   6-methyl-trans-hept-2-enoyl-ACP + H+ + NADH → 6-methyl-heptanoyl-ACP + NAD+  (cytosol)
   Genes: HMPREF9609_RS00420

62. 6-methyl-heptanoyl-ACPmalonyl-[acyl-carrier-protein] C-acyltransferase (decarboxylating) (3OAS6M7), EC 2.3.1.41
   6-methyl-heptanoyl-ACP + H+ + Malonyl-[acyl-carrier protein] → 8-methyl-3-oxo-nonanoyl-ACP + acyl carrier protein + CO2  (cytosol)
   Genes: HMPREF9609_RS06440 and HMPREF9609_RS06450

63. 8-methyl-3-oxo-nonanoyl-ACPNADP+ oxidoreductase (3OAR8M9), EC 1.1.1.100
   8-methyl-3-oxo-nonanoyl-ACP + H+ + NADPH ⇌ 8-methyl-3-hydroxy-nonanoyl-ACP + NADP+  (cytosol)
   Genes: HMPREF9609_RS03795 or HMPREF9609_RS11025 or HMPREF9609_RS00415

64. 8-methyl-trans-non-2-enoyl-ACPNAD+ oxidoreductase (A-specific) (EAR8M9x), EC 1.3.1.9
   8-methyl-trans-non-2-enoyl-ACP + H+ + NADH → 8-methyl-nonanoyl-ACP + NAD+  (cytosol)
   Genes: HMPREF9609_RS00420

65. 8-methyl-nonanoyl-ACPmalonyl-[acyl-carrier-protein] C-acyltransferase (decarboxylating) (3OAS8M9), EC 2.3.1.41
   8-methyl-nonanoyl-ACP + H+ + Malonyl-[acyl-carrier protein] → 10-methyl-3-oxo-undecanoyl-ACP + acyl carrier protein + CO2  (cytosol)
   Genes: HMPREF9609_RS06450 and HMPREF9609_RS06440

66. 10-methyl-3-oxo-undecanoyl-ACPNADP+ oxidoreductase (3OAR10M11), EC 1.1.1.100
   10-methyl-3-oxo-undecanoyl-ACP + H+ + NADPH ⇌ 10-methyl-3-hydroxy-undecanoyl-ACP + NADP+  (cytosol)
   Genes: HMPREF9609_RS11025 or HMPREF9609_RS03795 or HMPREF9609_RS00415

67. 3-hydroxyacyl-CoA dehydratase (3-hydroxybutanoyl-CoA) (ECOAH1), EC 4.2.1.17
   (S)-3-hydroxybutanoyl-CoA(4-) ⇌ crotonoyl-CoA(4-) + H2O  (cytosol)
   Genes: WP_002515985.1

68. 3-hydroxyacyl-CoA dehydratase (3-hydroxyisobutyryl-CoA) (ECOAH12), EC 4.2.1.17
   2-Methylprop-2-enoyl-CoA + H2O → (S)-3-Hydroxyisobutyryl-CoA  (cytosol)
   Genes: WP_002515985.1

69. 3-hydroxyacyl-CoA dehydratase (3-hydroxyoctanoyl-CoA) (ECOAH3), EC 4.2.1.17
   (S)-3-Hydroxyoctanoyl-CoA ⇌ H2O + trans-Oct-2-enoyl-CoA  (cytosol)
   Genes: WP_002515985.1

70. 3-hydroxyacyl-CoA dehydratase (3-hydroxydecanoyl-CoA) (ECOAH4), EC 4.2.1.17
   (S)-3-Hydroxydecanoyl-CoA ⇌ trans-Dec-2-enoyl-CoA + H2O  (cytosol)
   Genes: WP_002515985.1

71. 3-hydroxyacyl-CoA dehydratase (3-hydroxydodecanoyl-CoA) (ECOAH5), EC 4.2.1.17
   (S)-3-Hydroxydodecanoyl-CoA ⇌ trans-Dodec-2-enoyl-CoA + H2O  (cytosol)
   Genes: WP_002515985.1

72. 3-hydroxyacyl-CoA dehydratase (3-hydroxytetradecanoyl-CoA) (ECOAH6), EC 4.2.1.17
   (S)-3-Hydroxytetradecanoyl-CoA ⇌ H2O + trans-Tetradec-2-enoyl-CoA  (cytosol)
   Genes: WP_002515985.1

73. 3-hydroxyacyl-CoA dehydratase (3-hydroxyhexadecanoyl-CoA) (ECOAH7), EC 4.2.1.17
   (S)-3-Hydroxyhexadecanoyl-CoA ⇌ H2O + trans-Hexadec-2-enoyl-CoA  (cytosol)
   Genes: WP_002515985.1

74. 2-Methylprop-2-enoyl-CoA (2-Methylbut-2-enoyl-CoA) (ECOAH9), EC 4.2.1.17
   2-methylcrotonoyl-CoA(4-) + H2O ⇌ (2S,3S)-3-hydroxy-2-methylbutanoyl-CoA(4-)  (cytosol)
   Genes: WP_002515985.1

75. Fatty-Acid- Coenzyme A Ligase (Tetradecanoate) (FACOAL140i), EC 6.2.1.3
   ATP + CoA + tetradecanoate (n-C14:0) → AMP + Diphosphate + Tetradecanoyl-CoA (n-C14:0CoA)  (cytosol)
   Genes: HMPREF9609_RS00095 or HMPREF9609_RS10610 or HMPREF9609_RS08440

76. C160 Fatty Acid Activation (FACOAL160i), EC 6.2.1.3
   ATP + CoA + Hexadecanoate (n-C16:0) → AMP + Palmitoyl-CoA (n-C16:0CoA) + Diphosphate  (cytosol)
   Genes: HMPREF9609_RS00095 or HMPREF9609_RS10610 or HMPREF9609_RS08440

77. Fatty-Acid- Coenzyme A Ligase (Hexadecenoate) (FACOAL161)
   ATP + CoA + Hexadecenoate (n-C16:1) ⇌ AMP + Hexadecenoyl-CoA (n-C16:1CoA) + Diphosphate  (cytosol)
   Genes: HMPREF9609_RS00095 or HMPREF9609_RS08440 or HMPREF9609_RS10610

78. C180 Fatty Acid Activation (FACOAL180i), EC 6.2.1.3
   ATP + CoA + octadecanoate (n-C18:0) → AMP + Diphosphate + Stearoyl-CoA (n-C18:0CoA)  (cytosol)
   Genes: HMPREF9609_RS08440 or HMPREF9609_RS10610 or HMPREF9609_RS00095

79. C181 Fatty Acid Activation (FACOAL181i), EC 6.2.1.3
   ATP + CoA + octadecenoate (n-C18:1) → AMP + Octadecenoyl-CoA (n-C18:1CoA) + Diphosphate  (cytosol)
   Genes: HMPREF9609_RS00095 or HMPREF9609_RS10610 or HMPREF9609_RS08440

80. fatty-acid--CoA ligase (ANTEISO15) (FACOALAI15), EC 6.2.1.3
   ATP + CoA + Fatty acid (Anteiso-C15:0) ⇌ fa4coa,Anteiso-C15:0 CoA Anteisopentadecanoyl-CoA + AMP + Diphosphate  (cytosol)
   Genes: HMPREF9609_RS10610 or HMPREF9609_RS08440 or HMPREF9609_RS00095

81. fatty-acid--CoA ligase (ANTEISO17) (FACOALAI17), EC 6.2.1.3
   ATP + CoA + Fatty acid (Anteiso-C17:0) ⇌ fa12coa,Anteiso-C17:0 CoA Anteisoheptadecanoyl-CoA + AMP + Diphosphate  (cytosol)
   Genes: HMPREF9609_RS00095 or HMPREF9609_RS10610 or HMPREF9609_RS08440

82. fatty-acid--CoA ligase (ISO14) (FACOALI14), EC 6.2.1.3
   ATP + CoA + Fatty acid (Iso-C14:0) ⇌ AMP + fa1coa,Iso-C14:0 CoA Isotetradecanoyl-CoA + Diphosphate  (cytosol)
   Genes: HMPREF9609_RS00095 or HMPREF9609_RS10610 or HMPREF9609_RS08440

83. fatty-acid--CoA ligase (ISO15) (FACOALI15), EC 6.2.1.3
   ATP + CoA + Fatty acid (Iso-C15:0) ⇌ AMP + fa3coa,Iso-C15:0 CoA Isopentadecanoyl-CoA + Diphosphate  (cytosol)
   Genes: HMPREF9609_RS00095 or HMPREF9609_RS08440 or HMPREF9609_RS10610

84. fatty-acid--CoA ligase (ISO16) (FACOALI16), EC 6.2.1.3
   ATP + CoA + Fatty acid (iso-C16:0) ⇌ AMP + fa6coa,Iso-C16:0 CoA Isohexadecanoyl-CoA + Diphosphate  (cytosol)
   Genes: HMPREF9609_RS08440 or HMPREF9609_RS10610 or HMPREF9609_RS00095

85. fatty-acid--CoA ligase (ISO17) (FACOALI17), EC 6.2.1.3
   ATP + CoA + Fatty acid (Iso-C17:0) ⇌ AMP + fa11coa, Iso-C17:0 CoA Isoheptadecanoyl-CoA + Diphosphate  (cytosol)
   Genes: HMPREF9609_RS00095 or HMPREF9609_RS10610 or HMPREF9609_RS08440

86. beta-ketoacyl-ACP synthase (KAS14), EC 2.3.1.41
   Acetyl-ACP + H+ + Malonyl-[acyl-carrier protein] → acyl carrier protein + Acetoacetyl-ACP + CO2  (cytosol)
   Genes: HMPREF9609_RS06450 and HMPREF9609_RS06440

87. 3-oxoacyl-[acyl-carrier-protein] reductase (n-C4:0) (3OAR40), EC 1.1.1.100
   Acetoacetyl-ACP + H+ + NADPH ⇌ (3R)-3-Hydroxyacyl-[acyl-carrier protein] + NADP+  (cytosol)
   Genes: HMPREF9609_RS03795 or HMPREF9609_RS11025 or HMPREF9609_RS00415

88. 3-hydroxyacyl-[acyl-carrier-protein] dehydratase (n-C4:0) (3HAD40), EC 4.2.1.59
   (3R)-3-Hydroxyacyl-[acyl-carrier protein] → But-2-enoyl-[acyl-carrier protein] + H2O  (cytosol)

89. enoyl-[acyl-carrier-protein] reductase (NADH) (n-C4:0) (EAR40x), EC 1.3.1.9
   But-2-enoyl-[acyl-carrier protein] + H+ + NADH → Butyryl-ACP (n-C4:0ACP) + NAD+  (cytosol)
   Genes: HMPREF9609_RS00420

90. 3-oxoacyl-[acyl-carrier-protein] synthase (n-C6:0) (3OAS60), EC 2.3.1.41
   Butyryl-ACP (n-C4:0ACP) + H+ + Malonyl-[acyl-carrier protein] → 3-Oxohexanoyl-[acyl-carrier protein] + acyl carrier protein + CO2  (cytosol)
   Genes: HMPREF9609_RS06440 and HMPREF9609_RS06450

91. 3-oxoacyl-[acyl-carrier-protein] reductase (n-C6:0) (3OAR60), EC 1.1.1.100
   3-Oxohexanoyl-[acyl-carrier protein] + H+ + NADPH ⇌ (R)-3-Hydroxyhexanoyl-[acyl-carrier protein] + NADP+  (cytosol)
   Genes: HMPREF9609_RS00415 or HMPREF9609_RS11025 or HMPREF9609_RS03795

92. 3-hydroxyacyl-[acyl-carrier-protein] dehydratase (n-C6:0) (3HAD60), EC 4.2.1.59
   (R)-3-Hydroxyhexanoyl-[acyl-carrier protein] → H2O + trans-Hex-2-enoyl-[acyl-carrier protein]  (cytosol)

93. enoyl-[acyl-carrier-protein] reductase (NADH) (n-C6:0) (EAR60x), EC 1.3.1.9
   H+ + NADH + trans-Hex-2-enoyl-[acyl-carrier protein] → Hexanoyl-ACP (n-C6:0ACP) + NAD+  (cytosol)
   Genes: HMPREF9609_RS00420

94. 3-oxoacyl-[acyl-carrier-protein] synthase (n-C8:0) (3OAS80), EC 2.3.1.41
   H+ + Hexanoyl-ACP (n-C6:0ACP) + Malonyl-[acyl-carrier protein] → 3-Oxooctanoyl-[acyl-carrier protein] + acyl carrier protein + CO2  (cytosol)
   Genes: HMPREF9609_RS06440 and HMPREF9609_RS06450

95. 3-oxoacyl-[acyl-carrier-protein] reductase (n-C8:0) (3OAR80), EC 1.1.1.100
   3-Oxooctanoyl-[acyl-carrier protein] + H+ + NADPH ⇌ (R)-3-Hydroxyoctanoyl-[acyl-carrier protein] + NADP+  (cytosol)
   Genes: HMPREF9609_RS03795 or HMPREF9609_RS11025 or HMPREF9609_RS00415

96. 3-hydroxyacyl-[acyl-carrier-protein] dehydratase (n-C8:0) (3HAD80), EC 4.2.1.59
   (R)-3-Hydroxyoctanoyl-[acyl-carrier protein] → H2O + trans-Oct-2-enoyl-[acyl-carrier protein]  (cytosol)

97. enoyl-[acyl-carrier-protein] reductase (NADH) (n-C8:0) (EAR80x), EC 1.3.1.9
   H+ + NADH + trans-Oct-2-enoyl-[acyl-carrier protein] → NAD+ + Octanoyl-ACP (n-C8:0ACP)  (cytosol)
   Genes: HMPREF9609_RS00420

98. 3-oxoacyl-[acyl-carrier-protein] synthase (n-C10:0) (3OAS100), EC 2.3.1.41
   H+ + Malonyl-[acyl-carrier protein] + Octanoyl-ACP (n-C8:0ACP) → 3-Oxodecanoyl-[acyl-carrier protein] + acyl carrier protein + CO2  (cytosol)
   Genes: HMPREF9609_RS06440 and HMPREF9609_RS06450

99. 3-oxoacyl-[acyl-carrier-protein] reductase (n-C10:0) (3OAR100), EC 1.1.1.100
   3-Oxodecanoyl-[acyl-carrier protein] + H+ + NADPH ⇌ (R)-3-Hydroxydecanoyl-[acyl-carrier protein] + NADP+  (cytosol)
   Genes: HMPREF9609_RS11025 or HMPREF9609_RS03795 or HMPREF9609_RS00415

100. 3-hydroxyacyl-[acyl-carrier-protein] dehydratase (n-C10:0) (3HAD100), EC 4.2.1.59
   (R)-3-Hydroxydecanoyl-[acyl-carrier protein] → H2O + trans-Dec-2-enoyl-[acyl-carrier protein]  (cytosol)

101. enoyl-[acyl-carrier-protein] reductase (NADH) (n-C10:0) (EAR100x), EC 1.3.1.9
   H+ + NADH + trans-Dec-2-enoyl-[acyl-carrier protein] → Decanoyl-ACP (n-C10:0ACP) + NAD+  (cytosol)
   Genes: HMPREF9609_RS00420

102. 3-oxoacyl-[acyl-carrier-protein] synthase (n-C12:0) (3OAS120), EC 2.3.1.41
   Decanoyl-ACP (n-C10:0ACP) + H+ + Malonyl-[acyl-carrier protein] → 3-Oxododecanoyl-[acyl-carrier protein] + acyl carrier protein + CO2  (cytosol)
   Genes: HMPREF9609_RS06450 and HMPREF9609_RS06440

103. 3-oxoacyl-[acyl-carrier-protein] reductase (n-C12:0) (3OAR120), EC 1.1.1.100
   3-Oxododecanoyl-[acyl-carrier protein] + H+ + NADPH ⇌ (R)-3-Hydroxydodecanoyl-[acyl-carrier protein] + NADP+  (cytosol)
   Genes: HMPREF9609_RS11025 or HMPREF9609_RS03795 or HMPREF9609_RS00415

104. 3-hydroxyacyl-[acyl-carrier-protein] dehydratase (n-C12:0) (3HAD120), EC 4.2.1.59
   (R)-3-Hydroxydodecanoyl-[acyl-carrier protein] → H2O + trans-Dodec-2-enoyl-[acyl-carrier protein]  (cytosol)

105. enoyl-[acyl-carrier-protein] reductase (NADH) (n-C12:0) (EAR120x), EC 1.3.1.9
   H+ + NADH + trans-Dodec-2-enoyl-[acyl-carrier protein] → Dodecanoyl-ACP (n-C12:0ACP) + NAD+  (cytosol)
   Genes: HMPREF9609_RS00420

106. 3-oxoacyl-[acyl-carrier-protein] synthase (n-C14:0) (3OAS140), EC 2.3.1.41
   Dodecanoyl-ACP (n-C12:0ACP) + H+ + Malonyl-[acyl-carrier protein] → 3-Oxotetradecanoyl-[acyl-carrier protein] + acyl carrier protein + CO2  (cytosol)
   Genes: HMPREF9609_RS06440 and HMPREF9609_RS06450

107. 3-oxoacyl-[acyl-carrier-protein] reductase (n-C14:0) (3OAR140), EC 1.1.1.100
   3-Oxotetradecanoyl-[acyl-carrier protein] + H+ + NADPH ⇌ (R)-3-Hydroxytetradecanoyl-[acyl-carrier protein] + NADP+  (cytosol)
   Genes: HMPREF9609_RS03795 or HMPREF9609_RS11025 or HMPREF9609_RS00415

108. 3-hydroxyacyl-[acyl-carrier-protein] dehydratase (n-C14:0) (3HAD140), EC 4.2.1.59
   (R)-3-Hydroxytetradecanoyl-[acyl-carrier protein] → H2O + trans-Tetradec-2-enoyl-[acyl-carrier protein]  (cytosol)

109. enoyl-[acyl-carrier-protein] reductase (NADH) (n-C14:0) (EAR140x), EC 1.3.1.9
   H+ + NADH + trans-Tetradec-2-enoyl-[acyl-carrier protein] → Myristoyl-ACP (n-C14:0ACP) + NAD+  (cytosol)
   Genes: HMPREF9609_RS00420

110. 3-oxoacyl-[acyl-carrier-protein] synthase (n-C16:0) (3OAS160), EC 2.3.1.41
   H+ + Malonyl-[acyl-carrier protein] + Myristoyl-ACP (n-C14:0ACP) → 3-Oxohexadecanoyl-[acyl-carrier protein] + acyl carrier protein + CO2  (cytosol)
   Genes: HMPREF9609_RS06440 and HMPREF9609_RS06450

111. 3-oxoacyl-[acyl-carrier-protein] reductase (n-C16:0) (3OAR160), EC 1.1.1.100
   3-Oxohexadecanoyl-[acyl-carrier protein] + H+ + NADPH ⇌ R-3-hydroxypalmitoyl-[acyl-carrier protein] + NADP+  (cytosol)
   Genes: HMPREF9609_RS00415 or HMPREF9609_RS03795 or HMPREF9609_RS11025

112. 3-hydroxyacyl-[acyl-carrier-protein] dehydratase (n-C16:0) (3HAD160), EC 4.2.1.59
   R-3-hydroxypalmitoyl-[acyl-carrier protein] → H2O + trans-Hexadec-2-enoyl-[acyl-carrier protein]  (cytosol)

113. enoyl-[acyl-carrier-protein] reductase (NADH) (n-C16:0) (EAR160x), EC 1.3.1.9
   H+ + NADH + trans-Hexadec-2-enoyl-[acyl-carrier protein] → NAD+ + Palmitoyl-ACP (n-C16:0ACP)  (cytosol)
   Genes: HMPREF9609_RS00420

114. 3-oxoacyl-[acyl-carrier-protein] synthase (n-C18:0) (3OAS180), EC 2.3.1.41
   H+ + Malonyl-[acyl-carrier protein] + Palmitoyl-ACP (n-C16:0ACP) → 3-Oxooctadecanoyl-[acyl-carrier protein] + acyl carrier protein + CO2  (cytosol)
   Genes: HMPREF9609_RS06450 and HMPREF9609_RS06440

115. 3-oxoacyl-[acyl-carrier-protein] reductase (n-C18:0) (3OAR180), EC 1.1.1.100
   3-Oxooctadecanoyl-[acyl-carrier protein] + H+ + NADPH ⇌ (R)-3-Hydroxyoctadecanoyl-[acyl-carrier protein] + NADP+  (cytosol)
   Genes: HMPREF9609_RS00415 or HMPREF9609_RS11025 or HMPREF9609_RS03795

116. 3-hydroxyacyl-[acyl-carrier-protein] dehydratase (n-C18:0) (3HAD180), EC 4.2.1.59
   (R)-3-Hydroxyoctadecanoyl-[acyl-carrier protein] → H2O + trans-octadec-2-enoyl-[acyl-carrier protein]  (cytosol)

117. enoyl-[acyl-carrier-protein] reductase (NADH) (n-C18:0) (EAR180x), EC 1.3.1.9
   H+ + NADH + trans-octadec-2-enoyl-[acyl-carrier protein] → NAD+ + Octadecanoyl-ACP (n-C18:0ACP)  (cytosol)
   Genes: HMPREF9609_RS00420

Genes: HMPREF9609_RS11025, HMPREF9609_RS03795, HMPREF9609_RS00415, HMPREF9609_RS06440, HMPREF9609_RS06450, HMPREF9609_RS00420, WP_002515985.1, HMPREF9609_RS00095, HMPREF9609_RS10610, HMPREF9609_RS08440